ADP-L-glycero-beta-D-manno-heptose biosynthesis in an organism or community that the file does not name
Subsystem of Andres (Talon-Jost/SynCom), a genome-scale metabolic model of an organism or community that the file does not name. It holds 4 reactions and 3 genes.

1. D-glycero-beta-D-manno-heptose-7-phosphate aldose-ketose-isomerase, EC 5.3.1.28
   Sedoheptulose7-phosphate <-> D-Glycero-D-manno-heptose7-phosphate  (cytosol)
   Genes: gnl_DSMZ_unitig_0_quiver_consensus_5844714_5845304

2. ATP:D-glycero-beta-D-manno-heptose 7-phosphate 1-phosphotransferase, EC 2.7.1.167
   ATP + D-Glycero-D-manno-heptose7-phosphate -> H+ + ADP + D-Glycero-D-manno-heptose1-7-bisphosphate  (cytosol)
   Genes: gnl_DSMZ_unitig_0_quiver_consensus_620337_621752

3. D-glycero-beta-D-manno-heptose 1,7-bisphosphate 7-phosphohydrolase, EC 3.1.3.82
   H2O + D-Glycero-D-manno-heptose1-7-bisphosphate -> Phosphate + D-Glycero-D-manno-heptose1-phosphate  (cytosol)
   Genes: gnl_DSMZ_unitig_0_quiver_consensus_33652_33119

4. ATP:D-glycero-beta-D-manno-heptose 1-phosphate adenylyltransferase, EC 2.7.7.70
   ATP + D-Glycero-D-manno-heptose1-phosphate <-> PPi + ADP-D-glycero-D-manno-heptose  (cytosol)
   Genes: gnl_DSMZ_unitig_0_quiver_consensus_620337_621752